Glucosinolate biosynthesis in Mobiluncus curtisii ATCC 43063
Subsystem of 548479.6 (emmamglass/ProbioticsAndWomensHealth), a genome-scale metabolic model of Mobiluncus curtisii ATCC 43063. It holds 6 reactions and 1 gene.
The model file names no subsystems; reactions are grouped by the subsystem or pathway that their identifiers have in BiGG, VMH, KEGG or MetaCyc, so a group may be only a fragment of its pathway.
Gene identifiers with a prefix, such as mcu:HMPREF0573_11189, appear to be sequence matches in KEGG and can belong to other species.

1. 2-(2'-methylthio)ethylmalate hydroxymutase, EC 5.4.4.-
   2-(2'-Methylthio)ethylmalate <-> 3-(2'-Methylthio)ethylmalate  (cytosol)
   Genes: mcu:HMPREF0573_11189

2. 2-(3'-methylthio)heptylmalate hydroxymutase, EC 5.4.4.-
   2-(7'-Methylthio)heptylmalate <-> 3-(7'-Methylthio)heptylmalate  (cytosol)
   Genes: mcu:HMPREF0573_11189

3. 2-(3'-methylthio)butylmalate hydroxymutase, EC 5.4.4.-
   2-(4'-Methylthio)butylmalate <-> 3-(4'-Methylthio)butylmalate  (cytosol)
   Genes: mcu:HMPREF0573_11189

4. 2-(3'-methylthio)pentylmalate hydroxymutase, EC 5.4.4.-
   2-(5'-Methylthio)pentylmalate <-> 3-(5'-Methylthio)pentylmalate  (cytosol)
   Genes: mcu:HMPREF0573_11189

5. 2-(3'-methylthio)hexylmalate hydroxymutase, EC 5.4.4.-
   2-(6'-Methylthio)hexylmalate <-> 3-(6'-Methylthio)hexylmalate  (cytosol)
   Genes: mcu:HMPREF0573_11189

6. 2-(3'-methylthio)propylmalate hydroxymutase, EC 5.4.4.-
   2-(3'-Methylthio)propylmalate <-> 3-(3'-Methylthio)propylmalate  (cytosol)
   Genes: mcu:HMPREF0573_11189